Methionine metabolism in Komagataella phaffii GS115
Subsystem of P. pastoris model iMT1026 v3 (Ampholyt/ppa-yli-comparison), a genome-scale metabolic model of Komagataella phaffii GS115. It holds 5 reactions and 2 genes.

1. O-succinylhomoserine lyase (elimination), reversible, EC 4.2.99.9
   H2O + O-Succinyl-L-homoserine <=> H+ + Ammonium + Succinate + 2-Oxobutanoate  (cytosol)

2. O-acetylhomoserine (thiol)-lyase, EC 2.5.1.49
   Hydrogen sulfide + O-Acetyl-L-homoserine => H+ + L-Homocysteine + Acetate  (cytosol)
   Genes: PAS_chr4_0330

3. homoserine O-trans-acetylase, EC 2.3.1.31
   Acetyl-CoA + L-Homoserine <=> CoA + O-Acetyl-L-homoserine  (mitochondria)
   Genes: PAS_chr2-1_0383

4. methylthioadenosine nucleosidase, EC 3.2.2.9
   H2O + 5-Methylthioadenosine => Adenine + 5-Methylthio-D-ribose  (cytosol)

5. 5-methylthioribose kinase, EC 2.7.1.100
   ATP + 5-Methylthio-D-ribose <=> H+ + ADP + 5-Methylthio-5-deoxy-D-ribose 1-phosphate  (cytosol)